PHAs Metabolism in an organism or community that the file does not name
Subsystem of SRR9205705.asm1 (Gibbons-Lab/2021_microbiome_course_data), a genome-scale metabolic model of an organism or community that the file does not name. It holds 75 reactions and 3 genes.
The model file names no subsystems; reactions are grouped by the subsystem or pathway that their identifiers have in BiGG, VMH, KEGG or MetaCyc, so a group may be only a fragment of its pathway.

1. 3 Hydroxyacyl ACPCoA Transacylase
   (R)-3-Hydroxyoctanoyl-[acyl-carrier protein] + CoA <-> Acyl carrier protein + (R)-Hydroxyoctanoyl-CoA  (cytosol)

2. R hydroxy acyl CoA thioesterase  C80
   (R)-Hydroxyoctanoyl-CoA + H2O -> 3 hydroxyoctanoic acid + CoA + H+  (cytosol)

3. R 3 Hydroxyacid Acyl CoA Synthetase  C80
   3 hydroxyoctanoic acid + ATP + CoA -> (R)-Hydroxyoctanoyl-CoA + AMP + Diphosphate  (cytosol)
   Genes: k141_38_31 or k141_59_73

4. 3R  3 Hydroxyacyl CoANADP oxidoreductase, EC 1.1.1.36
   3-Oxooctanoyl-CoA + H+ + NADPH <-> (R)-Hydroxyoctanoyl-CoA + NADP+  (cytosol)
   Genes: k141_42_68

5. R 3 Hydroxyacid Acyl CoA Synthetase  C40
   ATP + (R)-3-Hydroxybutanoate + CoA -> (R)-3-Hydroxybutyryl-CoA + AMP + Diphosphate  (cytosol)
   Genes: k141_38_31 or k141_59_73

6. 3R  3 Hydroxyacyl CoANADP oxidoreductase, EC 1.1.1.36
   3-Oxodecanoyl-CoA + H+ + NADPH <-> (R)-Hydroxydecanoyl-CoA + NADP+  (cytosol)
   Genes: k141_42_68

7. R hydroxy acyl CoA thioesterase  C100
   (R)-Hydroxydecanoyl-CoA + H2O -> 3 hydroxydecanoic acid + CoA + H+  (cytosol)

8. R 3 Hydroxyacid Acyl CoA Synthetase  C100
   3 hydroxydecanoic acid + ATP + CoA -> (R)-Hydroxydecanoyl-CoA + AMP + Diphosphate  (cytosol)
   Genes: k141_38_31 or k141_59_73

9. R  Hydroxyacyl CoANADP oxidoreductase
   3-Oxododecanoyl-CoA + H+ + NADPH <-> (R)-3-Hydroxydodecanoyl-CoA + NADP+  (cytosol)
   Genes: k141_42_68

10. R hydroxy acyl CoA thioesterase  C120
   (R)-3-Hydroxydodecanoyl-CoA + H2O -> 3 Hydroxydodecanoic acid + CoA + H+  (cytosol)

11. R 3 Hydroxyacid Acyl CoA Synthetase  C120
   3 Hydroxydodecanoic acid + ATP + CoA -> (R)-3-Hydroxydodecanoyl-CoA + AMP + Diphosphate  (cytosol)
   Genes: k141_38_31 or k141_59_73

12. R  Hydroxyacyl CoANADP oxidoreductase
   3 oxo 5Z dodedecenyl CoA + H+ + NADPH <-> (R)-Hydroxydodecanoyl-5-en-CoA + NADP+  (cytosol)
   Genes: k141_42_68

13. R hydroxy acyl CoA thioesterase  C121
   (R)-Hydroxydodecanoyl-5-en-CoA + H2O -> 3 Hydroxydodecanoic 5 en acid + CoA + H+  (cytosol)

14. R 3 Hydroxyacid Acyl CoA Synthetase  C121
   3 Hydroxydodecanoic 5 en acid + ATP + CoA -> (R)-Hydroxydodecanoyl-5-en-CoA + AMP + Diphosphate  (cytosol)
   Genes: k141_38_31 or k141_59_73

15. R  Hydroxyacyl CoANADP oxidoreductase
   3 oxo 6Z dodedecenyl CoA + H+ + NADPH <-> 3 hydroxy 6Z dodedecenyl CoA + NADP+  (cytosol)
   Genes: k141_42_68

16. R hydroxy acyl CoA thioesterase  C121d6
   3 hydroxy 6Z dodedecenyl CoA + H2O -> 3 Hydroxydodecanoic 6 en acid + CoA + H+  (cytosol)

17. R 3 Hydroxyacid Acyl CoA Synthetase  C121d6
   3 Hydroxydodecanoic 6 en acid + ATP + CoA -> 3 hydroxy 6Z dodedecenyl CoA + AMP + Diphosphate  (cytosol)
   Genes: k141_38_31 or k141_59_73

18. 3R  3 Hydroxyacyl CoANADP oxidoreductase, EC 1.1.1.36
   3-Oxotetradecanoyl-CoA + H+ + NADPH <-> (R)-3-hydroxytetradecanoyl-coa + NADP+  (cytosol)
   Genes: k141_42_68

19. R hydroxy acyl CoA thioesterase  C140
   (R)-3-hydroxytetradecanoyl-coa + H2O -> 3 Hydroxytetradecanoic acid + CoA + H+  (cytosol)

20. R 3 Hydroxyacid Acyl CoA Synthetase  C140
   3 Hydroxytetradecanoic acid + ATP + CoA -> (R)-3-hydroxytetradecanoyl-coa + AMP + Diphosphate  (cytosol)
   Genes: k141_38_31 or k141_59_73

21. R  Hydroxyacyl CoANADP oxidoreductase
   3 oxo 5Z tetradecenyl CoA + H+ + NADPH <-> 3 hydroxy 5Z tetradecenyl CoA + NADP+  (cytosol)
   Genes: k141_42_68

22. R hydroxy acyl CoA thioesterase  C141
   3 hydroxy 5Z tetradecenyl CoA + H2O -> 3 hydroxy 5Z tetradecenic acid + CoA + H+  (cytosol)

23. R 3 Hydroxyacid Acyl CoA Synthetase  C141
   3 hydroxy 5Z tetradecenic acid + ATP + CoA -> 3 hydroxy 5Z tetradecenyl CoA + AMP + Diphosphate  (cytosol)
   Genes: k141_38_31 or k141_59_73

24. R  Hydroxyacyl CoANADP oxidoreductase
   3 oxo 7Z tetradecenyl CoA + H+ + NADPH <-> (R)-3-hydroxy-cis-myristol-7-eoyl-CoA + NADP+  (cytosol)
   Genes: k141_42_68

25. R hydroxy acyl CoA thioesterase  C141
   (R)-3-hydroxy-cis-myristol-7-eoyl-CoA + H2O -> 3 hydroxy cis myristol 7 en + CoA + H+  (cytosol)

26. R 3 Hydroxyacid Acyl CoA Synthetase  C141
   3 hydroxy cis myristol 7 en + ATP + CoA -> (R)-3-hydroxy-cis-myristol-7-eoyl-CoA + AMP + Diphosphate  (cytosol)
   Genes: k141_38_31 or k141_59_73

27. R  Hydroxyacyl CoANADP oxidoreductase
   3 oxo 5Z 8Z tetradec dienyl CoA + H+ + NADPH <-> 3 hydroxy 5Z 8Z tetradecedienyl CoA + NADP+  (cytosol)
   Genes: k141_42_68

28. R hydroxy acyl CoA thioesterase  C142
   3 hydroxy 5Z 8Z tetradecedienyl CoA + H2O -> 3 hydroxy 5Z 8Z tetradecedienic acid + CoA + H+  (cytosol)

29. R 3 Hydroxyacid Acyl CoA Synthetase  C142
   3 hydroxy 5Z 8Z tetradecedienic acid + ATP + CoA -> 3 hydroxy 5Z 8Z tetradecedienyl CoA + AMP + Diphosphate  (cytosol)
   Genes: k141_38_31 or k141_59_73

30. 3R  3 Hydroxyacyl CoANADP oxidoreductase, EC 1.1.1.36
   3-Oxohexanoyl-CoA + H+ + NADPH <-> (R)-Hydroxyhexanoyl-CoA + NADP+  (cytosol)
   Genes: k141_42_68

31. R hydroxy acyl CoA thioesterase  C60
   (R)-Hydroxyhexanoyl-CoA + H2O -> 3 hydroxyhexanoic acid + CoA + H+  (cytosol)

32. R 3 Hydroxyacid Acyl CoA Synthetase  C60
   3 hydroxyhexanoic acid + ATP + CoA -> (R)-Hydroxyhexanoyl-CoA + AMP + Diphosphate  (cytosol)
   Genes: k141_38_31 or k141_59_73

33. 3R  3 Hydroxyacyl CoANADP oxidoreductase
   3 oxoheptanoyl CoA + H+ + NADPH <-> 3 Hydroxyheptanoyl CoA + NADP+  (cytosol)
   Genes: k141_42_68

34. 3 hydroxyacyl Coa dehydratase   3R  3 hydroxyheptanoyl CoA
   3 Hydroxyheptanoyl CoA <-> H2O + Hep 2 enoyl CoA  (cytosol)

35. R hydroxy acyl CoA thioesterase  C70
   3 Hydroxyheptanoyl CoA + H2O -> 3 hydroxyheptanoic acid + CoA + H+  (cytosol)

36. R 3 Hydroxyacid Acyl CoA Synthetase  C70
   3 hydroxyheptanoic acid + ATP + CoA -> 3 Hydroxyheptanoyl CoA + AMP + Diphosphate  (cytosol)
   Genes: k141_38_31 or k141_59_73

37. 3R  3 Hydroxyacyl CoANADP oxidoreductase
   3 Oxononanoyl CoA + H+ + NADPH <-> 3 Hydroxynonanoyl CoA + NADP+  (cytosol)
   Genes: k141_42_68

38. R hydroxy acyl CoA thioesterase  C90
   3 Hydroxynonanoyl CoA + H2O -> 3 hydroxynonanoic acid + CoA + H+  (cytosol)

39. R 3 Hydroxyacid Acyl CoA Synthetase  C90
   3 hydroxynonanoic acid + ATP + CoA -> 3 Hydroxynonanoyl CoA + AMP + Diphosphate  (cytosol)
   Genes: k141_38_31 or k141_59_73

40. R  Hydroxyacyl CoANADP oxidoreductase
   3 Oxophenyldecanoyl CoA + H+ + NADPH <-> 3 Hydroxyphenyldecanoyl CoA + NADP+  (cytosol)
   Genes: k141_42_68

41. R hydroxy phenyl acyl CoA thioesterase  Phenyl C100
   3 Hydroxyphenyldecanoyl CoA + H2O -> 3 Hydroxy 10 phenyldecanoic acid + CoA + H+  (cytosol)

42. R 3 Hydroxyacid Acyl CoA Synthetase  Phenyl C100
   3 Hydroxy 10 phenyldecanoic acid + ATP + CoA -> 3 Hydroxyphenyldecanoyl CoA + AMP + Diphosphate  (cytosol)
   Genes: k141_59_73

43. R  Hydroxyacyl CoANADP oxidoreductase
   3 Oxophenylbutanoyl CoA + H+ + NADPH <-> 3 Hydroxyphenylbutanoyl CoA + NADP+  (cytosol)
   Genes: k141_42_68

44. R hydroxy phenyl acyl CoA thioesterase  Phenyl C40
   3 Hydroxyphenylbutanoyl CoA + H2O -> 3 Hydroxyphenylbutanoic acid + CoA + H+  (cytosol)

45. R 3 Hydroxyacid Acyl CoA Synthetase  Phenyl C40
   3 Hydroxyphenylbutanoic acid + ATP + CoA -> 3 Hydroxyphenylbutanoyl CoA + AMP + Diphosphate  (cytosol)
   Genes: k141_59_73

46. R  Hydroxyacyl CoANADP oxidoreductase
   3 Oxophenylpentanoyl CoA + H+ + NADPH <-> 3 Hydroxyphenylpentanoyl CoA + NADP+  (cytosol)
   Genes: k141_42_68

47. 3 hydroxyacyl Coa dehydratase   3R  3 hydroxyphenylpentanoyl CoA
   3 Hydroxyphenylpentanoyl CoA <-> H2O + Phenyl pent 2 enoyl CoA  (cytosol)

48. R hydroxy phenyl acyl CoA thioesterase  Phenyl C50
   3 Hydroxyphenylpentanoyl CoA + H2O -> 3 Hydroxy 5 phenylpentanoic acic + CoA + H+  (cytosol)

49. R 3 Hydroxyacid Acyl CoA Synthetase  Phenyl C50
   3 Hydroxy 5 phenylpentanoic acic + ATP + CoA -> 3 Hydroxyphenylpentanoyl CoA + AMP + Diphosphate  (cytosol)
   Genes: k141_59_73

50. R  Hydroxyacyl CoANADP oxidoreductase
   3 Oxophenylhexanoyl CoA + H+ + NADPH <-> 3 Hydroxyphenylhexanoyl CoA + NADP+  (cytosol)
   Genes: k141_42_68

51. 3 hydroxyacyl Coa dehydratase   3R  3 hydroxyphenylhexanoyl CoA
   3 Hydroxyphenylhexanoyl CoA <-> H2O + Phenyl hexa 2 enoyl CoA  (cytosol)

52. R hydroxy phenyl acyl CoA thioesterase  Phenyl C60
   3 Hydroxyphenylhexanoyl CoA + H2O -> 3 Hydroxy 6 phenylhexanoic acid + CoA + H+  (cytosol)

53. R 3 Hydroxyacid Acyl CoA Synthetase  Phenyl C60
   3 Hydroxy 6 phenylhexanoic acid + ATP + CoA -> 3 Hydroxyphenylhexanoyl CoA + AMP + Diphosphate  (cytosol)
   Genes: k141_59_73

54. R  Hydroxyacyl CoANADP oxidoreductase
   3 Oxophenylheptanoyl CoA + H+ + NADPH <-> 3 Hydroxyphenylheptanoyl CoA + NADP+  (cytosol)
   Genes: k141_42_68

55. 3 hydroxyacyl Coa dehydratase   3R  3 hydroxyphenylheptanoyl CoA
   3 Hydroxyphenylheptanoyl CoA <-> H2O + Phenyl hepta 2 enoyl CoA  (cytosol)

56. R hydroxy phenyl acyl CoA thioesterase  Phenyl C70
   3 Hydroxyphenylheptanoyl CoA + H2O -> 3 Hydroxy 7 phenylheptanoic acid + CoA + H+  (cytosol)

57. R 3 Hydroxyacid Acyl CoA Synthetase  Phenyl C70
   3 Hydroxy 7 phenylheptanoic acid + ATP + CoA -> 3 Hydroxyphenylheptanoyl CoA + AMP + Diphosphate  (cytosol)
   Genes: k141_59_73

58. R  Hydroxyacyl CoANADP oxidoreductase
   3 Oxophenyloctanoyl CoA + H+ + NADPH <-> 3 Hydroxyphenyloctanoyl CoA + NADP+  (cytosol)
   Genes: k141_42_68

59. 3 hydroxyacyl Coa dehydratase   3R  3 hydroxyphenyloctanoyl CoA
   3 Hydroxyphenyloctanoyl CoA <-> H2O + Phenyl octa 2 enoyl CoA  (cytosol)

60. R hydroxy phenyl acyl CoA thioesterase  Phenyl C80
   3 Hydroxyphenyloctanoyl CoA + H2O -> 3 Hydroxy 8 phenyloctanoic acid + CoA + H+  (cytosol)

61. R 3 Hydroxyacid Acyl CoA Synthetase  Phenyl C80
   3 Hydroxy 8 phenyloctanoic acid + ATP + CoA -> 3 Hydroxyphenyloctanoyl CoA + AMP + Diphosphate  (cytosol)
   Genes: k141_59_73

62. R  Hydroxyacyl CoANADP oxidoreductase
   3 Oxophenylnonanoyl CoA + H+ + NADPH <-> 3 Hydroxyphenylnonanoyl CoA + NADP+  (cytosol)
   Genes: k141_42_68

63. R hydroxy phenyl acyl CoA thioesterase  Phenyl C90
   3 Hydroxyphenylnonanoyl CoA + H2O -> 3 Hydroxy 9 phenylnonanoic acid + CoA + H+  (cytosol)

64. R 3 Hydroxyacid Acyl CoA Synthetase  Phenyl C90
   3 Hydroxy 9 phenylnonanoic acid + ATP + CoA -> 3 Hydroxyphenylnonanoyl CoA + AMP + Diphosphate  (cytosol)
   Genes: k141_59_73

65. R  Hydroxyacyl CoANADP oxidoreductase
   3 Oxo 6 acetylthiohexanoyl CoA + H+ + NADPH <-> 3 Hydroxy 6 acetylthiohexanoyl CoA + NADP+  (cytosol)
   Genes: k141_42_68

66. R hydroxy acetylthio acyl CoA thioesterase  Acetylthio C60
   3 Hydroxy 6 acetylthiohexanoyl CoA + H2O -> 3 Hydroxy 6acetylthiohexanoic acid + CoA + H+  (cytosol)

67. R 3 Hydroxyacid Acyl CoA Synthetase  Acetylthio C60
   3 Hydroxy 6acetylthiohexanoic acid + ATP + CoA -> 3 Hydroxy 6 acetylthiohexanoyl CoA + AMP + Diphosphate  (cytosol)
   Genes: k141_59_73

68. R 3 Hydroxyacid Acyl CoA Synthetase  C101
   3 Hydroxy 4Z decenic acid + ATP + CoA -> 3 Hydroxy 4Z decenoyl CoA + AMP + Diphosphate  (cytosol)
   Genes: k141_38_31 or k141_59_73

69. R hydroxy phenyl acyl CoA thioesterase  C101
   3 Hydroxy 4Z decenoyl CoA + H2O -> 3 Hydroxy 4Z decenic acid + CoA + H+  (cytosol)

70. R 3 Hydroxyacid Acyl CoA Synthetase  C160
   3 Hydroxyhexadecanoic acid + ATP + CoA -> 3 Hydroxyhexadecanoyl CoA + AMP + Diphosphate  (cytosol)
   Genes: k141_38_31 or k141_59_73

71. R hydroxy acyl CoA thioesterase  C160
   3 Hydroxyhexadecanoyl CoA + H2O -> 3 Hydroxyhexadecanoic acid + CoA + H+  (cytosol)

72. R 3 Hydroxyacid Acyl CoA Synthetase  C50
   3 Hydroxypentanoic acid + ATP + CoA -> 3 Hydroxpypentoyl CoA + AMP + Diphosphate  (cytosol)
   Genes: k141_38_31 or k141_59_73

73. R hydroxy acyl CoA thioesterase  C50
   3 Hydroxpypentoyl CoA + H2O -> 3 Hydroxypentanoic acid + CoA + H+  (cytosol)

74. R 3 Hydroxyacid Acyl CoA Synthetase  Acetylthio C40
   3 Hydroxy 4 acetylthiobutanoic acid + ATP + CoA -> 3 Hydroxy 4 acetylthiobutanyl CoA + AMP + Diphosphate  (cytosol)
   Genes: k141_59_73

75. R hydroxy acetylthio acyl CoA thioesterase  Acetylthio C40
   3 Hydroxy 4 acetylthiobutanyl CoA + H2O -> 3 Hydroxy 4 acetylthiobutanoic acid + CoA + H+  (cytosol)